hydrogen sulfide biosynthesis II (mammalian) in an organism or community that the file does not name
Subsystem of filtered-Reactions.tbl (DriesClose/Validation-PaRMMoSaHN), a genome-scale metabolic model of an organism or community that the file does not name. It holds 8 reactions and 3 genes.

- H2O + Homocysteine -> H+ + NH3 + 2-Oxobutyrate + H2S in the cytosol. L-homocysteine hydrogen-sulfide-lyase (deaminating; 2-oxobutanoate-forming) (EC 4.4.1.2), encoded by BPNJPA_09045 or BPNJPA_14750. KEGG R01283; MetaNetX MNXR106902.
- H+ + L-Serine + H2S <-> H2O + L-Cysteine in the cytosol. L-serine hydro-lyase (adding hydrogen sulfide, L-cysteine-forming) (EC 4.2.1.22, 4.2.1.21), encoded by BPNJPA_09560. KEGG R00891; MetaNetX MNXR96986.
- H2O + L-Cysteine -> Pyruvate + H+ + NH3 + H2S in the cytosol. L-Cysteine hydrogen-sulfide-lyase (deaminating; pyruvate-forming) (EC 4.4.1.1, 4.2.1.15), encoded by BPNJPA_09045 or BPNJPA_14750. KEGG R00782; MetaNetX MNXR96994.
- Homocysteine <-> H+ + H2S + 2-Aminobut-2-enoate in the cytosol. L-homocysteine hydrogen-sulfide-lyase (EC 4.4.1.2), encoded by BPNJPA_09045 or BPNJPA_14750. KEGG R08633; MetaNetX MNXR112153.
- H2O + 2-Aminobut-2-enoate -> NH3 + 2-Oxobutyrate in the cytosol. 2-Aminobut-2-enoate aminohydrolase (spontaneous) (EC 4.4.1.2), encoded by BPNJPA_09045 or BPNJPA_14750. KEGG R08637; MetaNetX MNXR112157.
- L-Serine + Homocysteine <-> H2O + Cystathionine in the cytosol. L-Serine hydro-lyase (adding homocysteine) (EC 4.2.1.22, 4.2.1.21), encoded by BPNJPA_09560. KEGG R01289; MetaNetX MNXR106903.
- L-Serine + Selenohomocysteine <-> H2O + Selenocystathionine in the cytosol. L-Serine hydro-lyase (adding homocysteine) (EC 4.2.1.22, 4.2.1.21), encoded by BPNJPA_09560. KEGG R04942; MetaNetX MNXR104317.
- L-Serine + Homocysteine <-> H2O + (2R)-2-azaniumyl-4-{[(2R)-2-azaniumyl-2-carboxylatoethyl]sulfanyl}butanoate in the cytosol. L-serine hydro-lyase (adding homocysteine; L-cystathionine-forming) (EC 4.2.1.22, 4.2.1.21), encoded by BPNJPA_09560.

Genes: BPNJPA_09045, BPNJPA_14750, BPNJPA_09560